One subsystem of CAG-269_sp904384245 (ParkinsonLab/Chicken_microbiome), a genome-scale metabolic model of an organism or community that the file does not name: 45 reactions and 5 genes.

reaction | equation | compartment | EC | gene rule | PMID
Dodecanoyl-[acyl-carrier protein]:malonyl-CoA C-acyltransferase(decarboxylating, oxoacyl- and enoyl-reducing) | H+ + NADH + (2E)-Dodecenoyl-[acp] → NAD + Dodecanoyl-ACP | cytosol | 1.3.1.9 | k141_244_6061_6792 or k141_342_10596_9121 or k141_147_5747_4971 | -
dodecanoyl-[acyl-carrier-protein]:malonyl-[acyl-carrier-protein] C-acyltransferase (decarboxylating) | H+ + Dodecanoyl-ACP + Malonyl-acyl-carrierprotein- → CO2 + 3-oxotetradecanoyl-acp + ACP | cytosol | 2.3.1.179, 2.3.1.41 | k141_244_6061_6792 or k141_342_10596_9121 or k141_244_6920_8146 or k141_244_4059_4934 | -
(3R)-3-Hydroxybutanoyl-[acyl-carrier-protein] hydro-lyase | (R)-3-Hydroxybutanoyl-[acyl-carrier protein] → H2O + But-2-enoyl-[acyl-carrier protein] | cytosol | 4.2.1.59, 4.2.1.58, 4.2.1.60, 4.2.1.61 | - | -
Butyryl-[acyl-carrier protein]:malonyl-CoA C-acyltransferase(decarboxylating, oxoacyl- and enoyl-reducing) | H+ + NADH + But-2-enoyl-[acyl-carrier protein] → NAD + Butyryl-ACP | cytosol | 1.3.1.9 | k141_244_6061_6792 or k141_342_10596_9121 or k141_147_5747_4971 | -
butyryl-[acyl-carrier protein]:malonyl-[acyl-carrier-protein] C-acyltransferase (decarboxylating) | H+ + Butyryl-ACP + Malonyl-acyl-carrierprotein- → CO2 + 3-Oxohexanoyl-[acp] + ACP | cytosol | 2.3.1.179, 2.3.1.41 | k141_244_6061_6792 or k141_342_10596_9121 or k141_244_6920_8146 or k141_244_4059_4934 | -
3-hydroxyacyl-[acyl-carrier-protein] dehydratase (n-C4:0) | (R)-3-Hydroxyacyl-[acyl-carrier protein] ⇌ H2O + But-2-enoyl-[acyl-carrier protein] | cytosol | 4.2.1.59, 4.2.1.58, 4.2.1.60, 4.2.1.61 | - | -
(3R)-3-Hydroxybutanoyl-[acyl-carrier-protein] hydro-lyase | D-3-Hydroxyhexanoyl-[acp] ⇌ H2O + (2E)-Hexenoyl-[acp] | cytosol | 2.3.1.85, 2.3.1.86 | k141_244_6061_6792 or k141_342_10596_9121 | -
Hexanoyl-[acyl-carrier protein]:malonyl-CoA C-acyltransferase(decarboxylating, oxoacyl- and enoyl-reducing) | H+ + NADH + (2E)-Hexenoyl-[acp] → NAD + Hexanoyl-ACP | cytosol | 1.3.1.9 | k141_244_6061_6792 or k141_342_10596_9121 or k141_147_5747_4971 | -
hexanoyl-[acyl-carrier protein]:malonyl-[acyl-carrier-protein] C-acyltransferase (decarboxylating) | H+ + Hexanoyl-ACP + Malonyl-acyl-carrierprotein- → CO2 + 3-oxooctanoyl-acp + ACP | cytosol | 2.3.1.179, 2.3.1.41 | k141_244_6061_6792 or k141_342_10596_9121 or k141_244_6920_8146 or k141_244_4059_4934 | -
(3R)-3-Hydroxypalmitoyl-[acyl-carrier-protein] hydro-lyase | R-3-hydroxypalmitoyl-acyl-carrierprotein- ⇌ H2O + (2E)-Hexadecenoyl-[acp] | cytosol | 2.3.1.85, 2.3.1.86 | k141_244_6061_6792 or k141_342_10596_9121 | -
Hexadecanoyl-[acyl-carrier protein]:malonyl-CoA C-acyltransferase(decarboxylating, oxoacyl- and enoyl-reducing) | H+ + NADH + (2E)-Hexadecenoyl-[acp] → NAD + hexadecanoyl-acp | cytosol | 1.3.1.9 | k141_244_6061_6792 or k141_342_10596_9121 or k141_147_5747_4971 | -
trans hexadecenoyl-[acp] reductase | H+ + NADH + (2E)-Hexadecenoyl-[acp] → NAD + Palmitoyl-ACP | cytosol | 1.3.1.9 | k141_147_5747_4971 | -
3-oxoacyl-[acyl-carrier-protein] synthase (n-C18:0) | H+ + Malonyl-acyl-carrierprotein- + Palmitoyl-ACP → CO2 + ACP + 3-Oxooctadecanoyl-[acyl-carrier protein] | cytosol | 2.3.1.179, 2.3.1.41 | k141_244_6920_8146 | -
(3R)-3-Hydroxybutanoyl-[acyl-carrier-protein] hydro-lyase | (R)-3-Hydroxydecanoyl-[acyl-carrier protein] ⇌ H2O + (2E)-Decenoyl-[acp] | cytosol | 2.3.1.85, 2.3.1.86 | k141_244_6061_6792 or k141_342_10596_9121 | -
Decanoyl-[acyl-carrier protein]:malonyl-CoA C-acyltransferase(decarboxylating, oxoacyl- and enoyl-reducing) | H+ + NADH + (2E)-Decenoyl-[acp] → NAD + Decanoyl-ACP | cytosol | 1.3.1.9 | k141_244_6061_6792 or k141_342_10596_9121 or k141_147_5747_4971 | -
Decanoyl-[acyl-carrier protein]:malonyl-[acyl-carrier-protein] C-acyltransferase (decarboxylating) | H+ + Decanoyl-ACP + Malonyl-acyl-carrierprotein- → CO2 + 3-oxododecanoyl-acp + ACP | cytosol | 2.3.1.179, 2.3.1.41 | k141_244_6061_6792 or k141_342_10596_9121 or k141_244_6920_8146 or k141_244_4059_4934 | -
(3R)-3-Hydroxybutanoyl-[acyl-carrier-protein] hydro-lyase | (R)-3-Hydroxyoctanoyl-[acyl-carrier protein] → H2O + (2E)-Octenoyl-[acp] | cytosol | 2.3.1.85, 2.3.1.86 | k141_244_6061_6792 or k141_342_10596_9121 | -
Octanoyl-[acyl-carrier protein]:malonyl-CoA C-acyltransferase(decarboxylating, oxoacyl- and enoyl-reducing) | H+ + NADH + (2E)-Octenoyl-[acp] → NAD + Octanoyl-ACP | cytosol | 1.3.1.9 | k141_244_6061_6792 or k141_342_10596_9121 or k141_147_5747_4971 | -
Octanoyl-[acyl-carrier protein]:malonyl-[acyl-carrier-protein] C-acyltransferase (decarboxylating) | H+ + Octanoyl-ACP + Malonyl-acyl-carrierprotein- → CO2 + 3-oxodecanoyl-acp + ACP | cytosol | 2.3.1.179, 2.3.1.41 | k141_244_6061_6792 or k141_342_10596_9121 or k141_244_6920_8146 or k141_244_4059_4934 | -
(3R)-3-Hydroxypalmitoyl-[acyl-carrier-protein] hydro-lyase | HMA ⇌ H2O + (2E)-Tetradecenoyl-[acp] | cytosol | 2.3.1.85, 2.3.1.86 | k141_244_6061_6792 or k141_342_10596_9121 | -
Tetradecanoyl-[acyl-carrier protein]:malonyl-CoA C-acyltransferase(decarboxylating, oxoacyl- and enoyl-reducing) | H+ + NADH + (2E)-Tetradecenoyl-[acp] → NAD + Myristoyl-ACP | cytosol | 1.3.1.9 | k141_244_6061_6792 or k141_342_10596_9121 or k141_147_5747_4971 | -
Tetradecanoyl-[acyl-carrier protein]:malonyl-[acyl-carrier-protein] C-acyltransferase (decarboxylating) | H+ + Myristoyl-ACP + Malonyl-acyl-carrierprotein- → CO2 + 3-oxohexadecanoyl-acp + ACP | cytosol | 2.3.1.179, 2.3.1.41 | k141_244_6061_6792 or k141_342_10596_9121 or k141_244_6920_8146 or k141_244_4059_4934 | -
acyl-[acyl-carrier-protein]:NAD+ oxidoreductase | H+ + NADH + trans-2,3-Dehydroacyl-[acyl-carrier protein] → NAD + Acyl-[acyl-carrier protein] | cytosol | 1.3.1.9 | k141_147_5747_4971 | -
(3R)-3-Hydroxypalmitoyl-[acyl-carrier protein] hydro-lyase | R-3-hydroxypalmitoyl-acyl-carrierprotein- ⇌ H2O + 2-Hexadecenoyl-[acyl-carrier protein] | cytosol | 4.2.1.59, 4.2.1.58, 4.2.1.60, 4.2.1.61 | - | -
rxn07579 | H+ + NADH + (2E)-Octadecenoyl-[acp] → NAD + Stearoyl-[acyl-carrier protein] | cytosol | 1.3.1.9 | k141_147_5747_4971 | -
3-hydroxyacyl-[acyl-carrier-protein] dehydratase (n-C12:1) | (R)-3-hydroxy-cis-dodec-5-enoyl-[acyl-carrier protein] → H2O + trans-3-cis-5-dodecenoyl-[acyl-carrier protein] | cytosol | 4.2.1.59, 4.2.1.58, 4.2.1.60, 4.2.1.61 | - | -
enoyl-[acyl-carrier-protein] reductase (NADH) (n-C12:1) | H+ + NADH + trans-3-cis-5-dodecenoyl-[acyl-carrier protein] ⇌ NAD + cis-dodec-5-enoyl-[acyl-carrier protein] | cytosol | 1.3.1.9 | k141_147_5747_4971 | -
3-oxoacyl-[acyl-carrier-protein] synthase (n-C14:1) | H+ + Malonyl-acyl-carrierprotein- + cis-dodec-5-enoyl-[acyl-carrier protein] → CO2 + ACP + 3-oxo-cis-myristol-7-eoyl-[acyl-carrier protein] | cytosol | 2.3.1.179, 2.3.1.41 | k141_244_6920_8146 | -
3-hydroxyacyl-[acyl-carrier-protein] dehydratase (n-C14:1) | (R)-3-hydroxy-cis-myristol-7-eoyl-[acyl-carrier protein] → H2O + trans-3-cis-7-myristoleoyl-[acyl-carrier protein] | cytosol | 4.2.1.59, 4.2.1.58, 4.2.1.60, 4.2.1.61 | - | -
enoyl-[acyl-carrier-protein] reductase (NADH) (n-C14:1) | H+ + NADH + trans-3-cis-7-myristoleoyl-[acyl-carrier protein] ⇌ NAD + Tetradecenoyl-ACP | cytosol | 1.3.1.9 | k141_147_5747_4971 | -
3-oxoacyl-[acyl-carrier-protein] synthase (n-C16:1) | H+ + Malonyl-acyl-carrierprotein- + Tetradecenoyl-ACP → CO2 + ACP + 3-oxo-cis-palm-9-eoyl-[acyl-carrier protein] | cytosol | 2.3.1.179, 2.3.1.41 | k141_244_6920_8146 | -
3-hydroxyacyl-[acyl-carrier-protein] dehydratase (n-C16:1) | (R)-3-hydroxy-cis-palm-9-eoyl-[acyl-carrier protein] → H2O + trans-3-cis-9-palmitoleoyl-[acyl-carrier protein] | cytosol | 4.2.1.59, 4.2.1.58, 4.2.1.60, 4.2.1.61 | - | -
enoyl-[acyl-carrier-protein] reductase (NADH) (n-C16:1) | H+ + NADH + trans-3-cis-9-palmitoleoyl-[acyl-carrier protein] ⇌ NAD + Hexadecenoyl-ACP | cytosol | 1.3.1.9 | k141_147_5747_4971 | -
3-oxoacyl-[acyl-carrier-protein] synthase (n-C18:1) | H+ + Malonyl-acyl-carrierprotein- + Hexadecenoyl-ACP → CO2 + ACP + 3-oxo-cis-vacc-11-enoyl-[acyl-carrier protein] | cytosol | 2.3.1.179, 2.3.1.41 | k141_244_6920_8146 | -
3-hydroxyacyl-[acyl-carrier-protein] dehydratase (n-C18:0) | R-3-Hydroxyoctadecanoyl-acyl-carrierprotein- → H2O + trans-octadec-2-enoyl-[acyl-carrier protein] | cytosol | 4.2.1.59, 4.2.1.58, 4.2.1.60, 4.2.1.61 | - | -
3-hydroxyacyl-[acyl-carrier-protein] dehydratase (n-C18:1) | (R)-3-hydroxy-cis-vacc-11-enoyl-[acyl-carrier protein] → H2O + trans-3-cis-11-vacceoyl-[acyl-carrier protein] | cytosol | 4.2.1.59, 4.2.1.58, 4.2.1.60, 4.2.1.61 | - | -
enoyl-[acyl-carrier-protein] reductase (NADH) (n-C18:1) | H+ + NADH + trans-3-cis-11-vacceoyl-[acyl-carrier protein] ⇌ NAD + Octadecenoyl-ACP | cytosol | 1.3.1.9 | k141_147_5747_4971 | -
3-oxoacyl-[acyl-carrier-protein] synthase (n-C12:1) | H+ + Malonyl-acyl-carrierprotein- + cis-dec-3-enoyl-[acyl-carrier protein] → CO2 + ACP + 3-oxo-cis-dodec-5-enoyl-[acyl-carrier protein] | cytosol | 2.3.1.179, 2.3.1.41 | k141_244_6920_8146 | -
b-ketoacyl synthetase (Iso-C14:0) | 12 H+ + 8 NADPH + 4 Malonyl-acyl-carrierprotein- + Iso-C6:0 ACP → 4 H2O + 4 CO2 + 8 NADP + 4 ACP + Iso-C14:0 ACP | cytosol | 2.3.1.179, 2.3.1.41 | k141_244_6920_8146 | -
b-ketoacyl synthetase (Iso-C15:0) | 12 H+ + 8 NADPH + 4 Malonyl-acyl-carrierprotein- + Iso-C7:0 ACP → 4 H2O + 4 CO2 + 8 NADP + 4 ACP + iso-C15:0 ACP | cytosol | 2.3.1.179, 2.3.1.41 | k141_244_6920_8146 | -
b-ketoacyl synthetase (C15:0) | 15 H+ + 10 NADPH + 5 Malonyl-acyl-carrierprotein- + Fatty Acid (n-C5:0 ACP) → 5 H2O + 5 CO2 + 10 NADP + 5 ACP + pentadecanoyl-ACP (n-C15:0ACP) | cytosol | 2.3.1.179, 2.3.1.41 | k141_244_6920_8146 | -
b-ketoacyl synthetase (Iso-C16:0) | 15 H+ + 10 NADPH + 5 Malonyl-acyl-carrierprotein- + Iso-C6:0 ACP → 5 H2O + 5 CO2 + 10 NADP + 5 ACP + Iso-C16:0 ACP | cytosol | 2.3.1.179, 2.3.1.41 | k141_244_6920_8146 | -
b-ketoacyl synthetase (C17:0) | 18 H+ + 12 NADPH + 6 Malonyl-acyl-carrierprotein- + Fatty Acid (n-C5:0 ACP) → 6 H2O + 6 CO2 + 12 NADP + 6 ACP + heptadecanoyl-ACP (n-C17:0ACP) | cytosol | 2.3.1.179, 2.3.1.41 | k141_244_6920_8146 | -
MALONYL-ACPDECARBOX-RXN | H+ + Malonyl-acyl-carrierprotein- → CO2 + Acetyl-ACP | cytosol | 2.3.1.179, 2.3.1.41 | k141_244_6920_8146 | -
Acyl-[acyl-carrier-protein]:malonyl-[acyl-carrier-protein] C-acyltransferase (decarboxylating) | H+ + Malonyl-acyl-carrierprotein- + Acetyl-ACP → CO2 + Acetoacetyl-ACP + ACP | cytosol | 2.3.1.179, 2.3.1.41 | k141_244_6061_6792 or k141_342_10596_9121 or k141_244_6920_8146 or k141_244_4059_4934 | -

Genes: k141_244_6061_6792, k141_342_10596_9121, k141_147_5747_4971, k141_244_6920_8146, k141_244_4059_4934

Subsystem: 8-amino-7-oxononanoate biosynthesis I